# RNA polymerase - Heyndrickxia coagulans 36D1
KEGG pathway bag03020
Organism: Heyndrickxia coagulans 36D1 (Prokaryotes > Bacteria > Bacilli > Heyndrickxia)
The steps and any description are KEGG's general ones. This genome's genes are matched to them by orthology.
Class: Genetic Information Processing > Transcription

[Genes]
  Bcoa_1173: DNA-directed RNA polymerase subunit beta [K03043; EC 2.7.7.6]
  Bcoa_1172: DNA-directed RNA polymerase subunit beta' [K03046; EC 2.7.7.6]
  Bcoa_1139: DNA-directed RNA polymerase, alpha subunit [K03040; EC 2.7.7.6]
  Bcoa_0109: DNA-directed RNA polymerase, omega subunit [K03060; EC 2.7.7.6]
  Bcoa_1427: DNA-directed RNA polymerase subunit delta [K03048]
